AGORA2 Escherichia coli 179100: Histidine metabolism
Organism: Escherichia coli 179100
16 reactions and 17 genes.

- ATP + 5-Phospho-alpha-D-ribose 1-diphosphate => Diphosphate + 1-(5-Phosphoribosyl)-ATP in the cytosol. ATP phosphoribosyltransferase (EC 2.4.2.17), encoded by 1125652.3.2244_1.peg.
- Water + 1-(5-Phosphoribosyl)-ATP => proton + Diphosphate + 1-(5-Phosphoribosyl)-AMP in the cytosol. phosphoribosyl-ATP pyrophosphatase (EC 3.6.1.31), encoded by 1125652.3.2251_5_4.peg.
- Water + 1-(5-Phosphoribosyl)-AMP => 1-(5-Phosphoribosyl)-5-[(5-phosphoribosylamino)methylideneamino]imidazole-4-carboxamide in the cytosol. phosphoribosyl-AMP cyclohydrolase (EC 3.5.4.19), encoded by 1125652.3.2251_5_4.peg.
- 1-(5-Phosphoribosyl)-5-[(5-phosphoribosylamino)methylideneamino]imidazole-4-carboxamide <=> 5-[(5-phospho-1-deoxyribulos-1-ylamino)methylideneamino]-1-(5-phosphoribosyl)imidazole-4-carboxamide in the cytosol. 1-(5-phosphoribosyl)-5-[(5-phosphoribosylamino)methylideneamino)imidazole-4-carboxamide isomerase (EC 5.3.1.16), encoded by 1125652.3.2249_6.peg.
- L-glutamine + 5-[(5-phospho-1-deoxyribulos-1-ylamino)methylideneamino]-1-(5-phosphoribosyl)imidazole-4-carboxamide => 5-Amino-1-(5-Phospho-D-ribosyl)imidazole-4-carboxamide + D-erythro-1-(Imidazol-4-yl)glycerol 3-phosphate + L-glutamate + proton in the cytosol. Imidazole-glycerol-3-phosphate synthase (EC 2.4.2.-), encoded by 1125652.3.2248_7.peg.
- D-erythro-1-(Imidazol-4-yl)glycerol 3-phosphate => Water + 3-(Imidazol-4-yl)-2-oxopropyl phosphate in the cytosol. imidazoleglycerol-phosphate dehydratase (EC 4.2.1.19), encoded by 1125652.3.2247_11_8.peg.
- 2-Oxoglutarate + L-Histidinol phosphate <=> L-glutamate + 3-(Imidazol-4-yl)-2-oxopropyl phosphate in the cytosol. Histidinol-phosphate aminotransferase (EC 2.6.1.9), encoded by 1125652.3.2246_9.peg.
- N-Formimidoyl-L-glutamate + Water + proton => Formamide + L-glutamate in the cytosol. formimidoylglutamase (EC 3.5.3.8), encoded by EC179100_RS04695.
- Water + L-Histidinol phosphate => L-Histidinol + hydrogenphosphate in the cytosol. histidinol-phosphatase (EC 3.1.3.15), encoded by 1125652.3.2247_11_8.peg.
- Water + L-Histidinol + 2 Nicotinamide adenine dinucleotide => 3 proton + L-histidine + 2 Nicotinamide adenine dinucleotide - reduced in the cytosol. histidinol dehydrogenase (EC 1.1.1.23), encoded by 1125652.3.2245_15.peg.
- proton + L-histidine => Carbon dioxide + Histamine in the cytosol. Histidine Decarboxylase (EC 4.1.1.22, 4.1.1.28), encoded by WP_001388743.1 or EC179100_RS03955.
- L-Histidinol + Nicotinamide adenine dinucleotide <=> proton + L-Histidinal + Nicotinamide adenine dinucleotide - reduced in the cytosol. L-histidinol:NAD+ oxidoreductase, encoded by (WP_001504393.1 or EC179100_RS14075) or (EC179100_RS14075 or WP_001504393.1).
- Water + L-Histidinal + Nicotinamide adenine dinucleotide => 2 proton + L-histidine + Nicotinamide adenine dinucleotide - reduced in the cytosol. L-histidinal:NAD+ oxidoreductase, encoded by (EC179100_RS14075 or WP_001504393.1) or (EC179100_RS14075 or WP_001504393.1).
- Water + imidazole-4-acetaldehyde + Nicotinamide adenine dinucleotide => 2 proton + imidazol-4-ylacetate + Nicotinamide adenine dinucleotide - reduced in the cytosol. Imidazole Acetaldeyde Dehydrogenase (EC 1.2.1.3), encoded by WP_001504241.1 or WP_001075690.1 or WP_000153502.1.
- Water + Indole-3-acetamide => indole-3-acetate + Ammonium in the cytosol. iad[c] amidohydrolase (EC 3.5.1.4), encoded by EC179100_RS23265.
- Water + N-Formyl-L-aspartate <=> L-aspartate + Formate in the cytosol. N-Formyl-L-aspartate amidohydrolase, encoded by EC179100_RS15190.